HS (PaulineGHG/aucomana): cytochrome c biogenesis (system I type)
Organism: an organism or community that the file does not name
3 reactions and 3 genes.

- an oxidized unknown electron carrier [cytosol] + a CcmCDE complex [cytosol] + H+ [cytosol] + protoheme [cytosol] → a reduced unknown one electron carrier [cytosol] + a heme(III)-bound CcmCDE complex [extracellular]. RXN-21407, encoded by EcHS_A2335.
- an apo-[c-type cytochrome] with reduced L-cysteine residues + a CcmH protein with an internal disulfide bridge → an apo-[c-type cytochrome]--CcmH disulfide in the cytosol. RXN-21422, encoded by EcHS_A2332.
- an apo-[c-type cytochrome]--CcmH disulfide + a heme(III)-bound CcmE protein → a CcmE-[c-type cytochrome--CcmH disulfide] complex in the cytosol. RXN-21423, encoded by EcHS_A2334.

Genes: EcHS_A2335, EcHS_A2332, EcHS_A2334